One subsystem of Generic genome-scale metabolic model of Homo sapiens (QuantitativeBiology/ai-hackathon-humangem), a genome-scale metabolic model of Homo sapiens: 170 reactions and 180 genes (part 2 of 2).

91. long-chain-fatty-acid-CoA ligase (6,7-dihydro-5-oxo-LTB4), EC 6.2.1.3
   6,7-dihydro-5-oxo-LTB4 + ATP + CoA -> 5-oxo-12(R)-hydroxy-eicosa-(8E,10E,14Z)-trienoyl-CoA + AMP + PPi  (mitochondria)
   Genes: ACSL4 or ACSBG1 or ACSL3 or ACSBG2 or SLC27A2 or ACSL1 or ACSL6 or ACSL5
   Evidence: PMID 9784915

92. acyl-CoA oxidase (5-oxo-12(R)-hydroxy-eicosa-(8E,10E,14Z)-trienoyl-CoA), EC 1.3.3.6
   5-oxo-12(R)-hydroxy-eicosa-(8E,10E,14Z)-trienoyl-CoA + O2 -> 5-oxo-12(R)-hydroxy-eicosa-(2E,8E,10E,14Z)-tetraenoyl-CoA + H2O2  (mitochondria)
   Genes: ACOX3 or ACOX1
   Evidence: PMID 7649996

93. hydroxyacyl-CoA dehydrogenase trifunctional multienzyme complex, EC 4.2.1.17
   5-oxo-12(R)-hydroxy-eicosa-(2E,8E,10E,14Z)-tetraenoyl-CoA + H2O -> 3(S),12(R)-dihydroxy-5-oxo-eicosa-(8E,10E,14Z)-trienoyl-CoA  (mitochondria)
   Genes: HADHA
   Evidence: PMID 7649996

94. 3-hydroxyacyl-CoA dehydrogenase, EC 1.1.1.35, 1.1.1.211
   3(S),12(R)-dihydroxy-5-oxo-eicosa-(8E,10E,14Z)-trienoyl-CoA + NAD+ -> 3,5-dioxo-12(R)-hydroxy-eicosa-(8E,10E,14Z)-trienoyl-CoA + H+ + NADH  (mitochondria)
   Genes: HSD17B10 and HADHA and HADH
   Evidence: PMID 7649996

95. acetyl-CoA C-acyltransferase, EC 2.3.1.16, 1.1.1.211
   3,5-dioxo-12(R)-hydroxy-eicosa-(8E,10E,14Z)-trienoyl-CoA + CoA -> 3-oxo-10(R)-hydroxy-octadeca-(6E,8E,12Z)-trienoyl-CoA + acetyl-CoA  (mitochondria)
   Genes: HADHA and HADHB and ACAA2
   Evidence: PMID 7649996

96. palmitoyl-CoA hydrolase (3-oxo-10(R)-hydroxy-octadeca-(6E,8E,12Z)-trienoyl-CoA), EC 3.1.2.2
   3-oxo-10(R)-hydroxy-octadeca-(6E,8E,12Z)-trienoyl-CoA + H2O -> 3-oxo-10(R)-hydroxy-octadeca-(6E,8E,12Z)-trienoate + CoA + H+  (mitochondria)
   Genes: ACOT7 or ACOT2 or BAAT or ACOT4 or ACOT1 or ACOT6
   Evidence: PMID 11673457

97. cytochrome P450 (5-oxo-6-trans-LTB4)
   5-oxo-6-trans-LTB4 + H+ + NADPH <-> 6,7-dihydro-5-oxo-LTB4 + NADP+  (endoplasmic reticulum)
   Genes: CYP3A43 or CYP2D6 or CYP3A5 or CYP2E1 or CYP2J2 or CYP1B1 or CYP2C9 or CYP2C8 or CYP1A1 or CYP1A2 or CYP4B1 or CYP2U1 or CYP3A4 or CYP2S1 or CYP4F11 or CYP4Z1 or CYP4F12 or CYP4F8 or CYP2F1 or CYP2A13 or CYP2A7 or CYP2A6

98. unspecific monooxygenase (6,7-dihydro-5-oxo-LTB4), EC 1.14.14.1
   6,7-dihydro-5-oxo-LTB4 + H+ + NADPH <-> 6,7-dihydro-LTB4 + NADP+  (endoplasmic reticulum)
   Genes: CYP3A43 or CYP2D6 or CYP3A5 or CYP2C18 or CYP2E1 or CYP2J2 or CYP1B1 or CYP2C9 or CYP2C8 or CYP1A1 or CYP1A2 or CYP4B1 or CYP2U1 or CYP3A4 or CYP2C19 or CYP2S1 or CYP4F11 or CYP4Z1 or CYP2B6 or CYP2F1 or CYP2A13 or CYP2A7 or CYP2A6
   Evidence: PMID 9694844

99. long-chain-fatty-acid-CoA ligase (6,7-dihydro-5-oxo-LTB4), EC 6.2.1.3
   6,7-dihydro-5-oxo-LTB4 + ATP + CoA -> 5-oxo-12(R)-hydroxy-eicosa-(8E,10E,14Z)-trienoyl-CoA + AMP + PPi  (endoplasmic reticulum)
   Genes: ACSL4 or ACSBG1 or ACSL3 or ACSBG2 or SLC27A2 or ACSL1 or ACSL6 or ACSL5
   Evidence: PMID 9784915

100. cytochrome P450 (5-oxo-6-trans-LTB4)
   5-oxo-6-trans-LTB4 + H+ + NADPH <-> 6,7-dihydro-5-oxo-LTB4 + NADP+  (peroxisome)
   Genes: CYP3A43 or CYP2D6 or CYP3A5 or CYP2C18 or CYP2E1 or CYP2J2 or CYP1B1 or CYP2C9 or CYP2C8 or CYP1A1 or CYP1A2 or CYP4B1 or CYP2U1 or CYP3A4 or CYP3A7 or CYP2S1 or CYP4F11 or CYP4Z1 or CYP4F12 or CYP4F8 or CYP2B6 or CYP2F1 or CYP2A13 or CYP2A7 or CYP2A6

101. unspecific monooxygenase (6,7-dihydro-5-oxo-LTB4), EC 1.14.14.1
   6,7-dihydro-5-oxo-LTB4 + H+ + NADPH <-> 6,7-dihydro-LTB4 + NADP+  (peroxisome)
   Genes: CYP3A43 or CYP2D6 or CYP3A5 or CYP2C18 or CYP2E1 or CYP2J2 or CYP1B1 or CYP2C8 or CYP1A1 or CYP1A2 or CYP4B1 or CYP2U1 or CYP3A4 or CYP2C19 or CYP2S1 or CYP4F11 or CYP4Z1 or CYP4F12 or CYP2B6 or CYP2F1 or CYP2A13 or CYP2A7 or CYP2A6
   Evidence: PMID 9694844

102. long-chain-fatty-acid-CoA ligase (6,7-dihydro-5-oxo-LTB4), EC 6.2.1.3
   6,7-dihydro-5-oxo-LTB4 + ATP + CoA -> 5-oxo-12(R)-hydroxy-eicosa-(8E,10E,14Z)-trienoyl-CoA + AMP + PPi  (peroxisome)
   Genes: ACSL4 or ACSBG1 or ACSL3 or ACSBG2 or SLC27A2 or ACSL1 or ACSL6 or ACSL5
   Evidence: PMID 9784915

103. acyl-CoA oxidase (5-oxo-12(R)-hydroxy-eicosa-(8E,10E,14Z)-trienoyl-CoA), EC 1.3.3.6
   5-oxo-12(R)-hydroxy-eicosa-(8E,10E,14Z)-trienoyl-CoA + FAD -> 5-oxo-12(R)-hydroxy-eicosa-(2E,8E,10E,14Z)-tetraenoyl-CoA + FADH2  (peroxisome)
   Genes: ACOX3 or ACOX1
   Evidence: PMID 7649996

104. enoyl-CoA hydratase (5-oxo-12(R)-hydroxy-eicosa-(2E,8E,10E,14Z)-tetraenoyl-CoA), EC 4.2.1.17
   5-oxo-12(R)-hydroxy-eicosa-(2E,8E,10E,14Z)-tetraenoyl-CoA + H2O -> 3(S),12(R)-dihydroxy-5-oxo-eicosa-(8E,10E,14Z)-trienoyl-CoA  (peroxisome)
   Genes: HADHA and EHHADH and ECI1 and ECI2
   Evidence: PMID 7649996

105. 3-hydroxyacyl-CoA dehydrogenase, EC 1.1.1.35, 1.1.1.211
   3(S),12(R)-dihydroxy-5-oxo-eicosa-(8E,10E,14Z)-trienoyl-CoA + NAD+ -> 3,5-dioxo-12(R)-hydroxy-eicosa-(8E,10E,14Z)-trienoyl-CoA + H+ + NADH  (peroxisome)
   Genes: ACAA1 and EHHADH and HSD17B4
   Evidence: PMID 7649996

106. acetyl-CoA C-acyltransferase, EC 2.3.1.16
   3,5-dioxo-12(R)-hydroxy-eicosa-(8E,10E,14Z)-trienoyl-CoA + CoA -> 3-oxo-10(R)-hydroxy-octadeca-(6E,8E,12Z)-trienoyl-CoA + acetyl-CoA  (peroxisome)
   Genes: ACAA1 and MYO5B
   Evidence: PMID 7649996

107. palmitoyl-CoA hydrolase (3-oxo-10(R)-hydroxy-octadeca-(6E,8E,12Z)-trienoyl-CoA), EC 3.1.2.2
   3-oxo-10(R)-hydroxy-octadeca-(6E,8E,12Z)-trienoyl-CoA + H2O -> 3-oxo-10(R)-hydroxy-octadeca-(6E,8E,12Z)-trienoate + CoA + H+  (peroxisome)
   Genes: ACOT7 or ACOT2 or BAAT or ACOT4 or ACOT1 or ACOT6
   Evidence: PMID 11673457

108. 5-oxo-(6E)-12-epi-LTB4 to 5-oxo-12-HETE conversion
   5-oxo-(6E)-12-epi-LTB4 <-> 5-oxo-12-HETE  (cytosol)
   Evidence: PMID 1326548, 7929234

109. carbonyl reductase (NADPH) (5-oxo-(6E)-12-epi-LTB4), EC 1.1.1.184
   5-oxo-(6E)-12-epi-LTB4 + H+ + NADPH <-> 6-trans-12-epi-LTB4 + NADP+  (cytosol)
   Genes: DHRS4 or CBR1 or CBR3
   Evidence: PMID 9694844

110. carbonyl reductase (NADPH) (5-oxo-(6E)-12-epi-LTB4), EC 1.1.1.184
   5-oxo-(6E)-12-epi-LTB4 + H+ + NADPH <-> 6-trans-12-epi-LTB4 + NADP+  (mitochondria)
   Genes: DHRS4 or CBR1 or CBR3
   Evidence: PMID 9694844

111. carbonyl reductase (NADPH) (5-oxo-(6E)-12-epi-LTB4), EC 1.1.1.184
   5-oxo-(6E)-12-epi-LTB4 + H+ + NADPH <-> 6-trans-12-epi-LTB4 + NADP+  (peroxisome)
   Genes: DHRS4 or CBR1 or CBR3
   Evidence: PMID 9694844

112. unspecific monooxygenase (5-oxo-(6E)-12-epi-LTB4), EC 1.14.14.1
   5-oxo-(6E)-12-epi-LTB4 + H+ + NADPH <-> 6,7-dihydro-5-oxo-12-epi-LTB4 + NADP+  (cytosol)
   Genes: CYP3A43 or CYP2D6 or CYP3A5 or CYP2E1 or CYP2J2 or CYP1B1 or CYP2C9 or CYP2C8 or CYP1A1 or CYP1A2 or CYP4B1 or CYP2U1 or CYP3A4 or CYP3A7 or CYP2C19 or CYP2S1 or CYP4F11 or CYP4Z1 or CYP4F12 or CYP4F8 or CYP2B6 or CYP2F1 or CYP2A13 or CYP2A7 or CYP2A6
   Evidence: PMID 9694844

113. 6,7-dihydro-12-epi-LTB4 oxidation
   6,7-dihydro-12-epi-LTB4 + NADP+ <-> 6,7-dihydro-5-oxo-12-epi-LTB4 + H+ + NADPH  (cytosol)

114. long-chain-fatty-acid-CoA ligase (6,7-dihydro-5-oxo-12-epi-LTB4), EC 6.2.1.3
   6,7-dihydro-5-oxo-12-epi-LTB4 + ATP + CoA -> 5-oxo-12(S)-hydroxy-eicosa-(8E,10E,14Z)-trienoyl-CoA + AMP + PPi  (cytosol)
   Genes: ACSL4 or ACSBG1 or ACSL3 or ACSBG2 or SLC27A2 or ACSL1 or ACSL6 or ACSL5
   Evidence: PMID 9784915

115. unspecific monooxygenase (5-oxo-(6E)-12-epi-LTB4), EC 1.14.14.1
   5-oxo-(6E)-12-epi-LTB4 + H+ + NADPH <-> 6,7-dihydro-5-oxo-12-epi-LTB4 + NADP+  (mitochondria)
   Genes: CYP3A43 or CYP2D6 or CYP3A5 or CYP2E1 or CYP2J2 or CYP1B1 or CYP2C9 or CYP2C8 or CYP1A1 or CYP1A2 or CYP4B1 or CYP2U1 or CYP3A4 or CYP3A7 or CYP2C19 or CYP2S1 or CYP4F11 or CYP4Z1 or CYP4F12 or CYP4F8 or CYP2B6 or CYP2F1 or CYP2A13 or CYP2A7 or CYP2A6
   Evidence: PMID 9694844

116. 6,7-dihydro-12-epi-LTB4 oxidation
   6,7-dihydro-12-epi-LTB4 + NADP+ <-> 6,7-dihydro-5-oxo-12-epi-LTB4 + H+ + NADPH  (mitochondria)

117. long-chain-fatty-acid-CoA ligase (6,7-dihydro-5-oxo-12-epi-LTB4), EC 6.2.1.3
   6,7-dihydro-5-oxo-12-epi-LTB4 + ATP + CoA -> 5-oxo-12(S)-hydroxy-eicosa-(8E,10E,14Z)-trienoyl-CoA + AMP + PPi  (mitochondria)
   Genes: ACSL4 or ACSBG1 or ACSL3 or ACSBG2 or SLC27A2 or ACSL1 or ACSL6 or ACSL5
   Evidence: PMID 9784915

118. acyl-CoA oxidase (5-oxo-12(S)-hydroxy-eicosa-(8E,10E,14Z)-trienoyl-CoA), EC 1.3.3.6
   5-oxo-12(S)-hydroxy-eicosa-(8E,10E,14Z)-trienoyl-CoA + O2 -> 5-oxo-12(S)-hydroxy-eicosa-(2E,8E,10E,14Z)-tetraenoyl-CoA + H2O2  (mitochondria)
   Genes: ACOX3 or ACOX1
   Evidence: PMID 7649996

119. hydroxyacyl-CoA dehydrogenase trifunctional multienzyme complex, EC 4.2.1.17
   5-oxo-12(S)-hydroxy-eicosa-(2E,8E,10E,14Z)-tetraenoyl-CoA + H2O -> 3(S),12(S)-dihydroxy-5-oxo-eicosa-(8E,10E,14Z)-trienoyl-CoA  (mitochondria)
   Genes: HADHA
   Evidence: PMID 7649996

120. 3-hydroxyacyl-CoA dehydrogenase, EC 1.1.1.35, 1.1.1.211
   3(S),12(S)-dihydroxy-5-oxo-eicosa-(8E,10E,14Z)-trienoyl-CoA + NAD+ -> 3,5-dioxo-12(S)-hydroxy-eicosa-(8E,10E,14Z)-trienoyl-CoA + H+ + NADH  (mitochondria)
   Genes: HSD17B10 and HADHA and HADH
   Evidence: PMID 7649996

121. acetyl-CoA C-acyltransferase, EC 2.3.1.16, 1.1.1.211
   3,5-dioxo-12(S)-hydroxy-eicosa-(8E,10E,14Z)-trienoyl-CoA + CoA -> 3-oxo-10(S)-hydroxy-octadeca-(6E,8E,12Z)-trienoyl-CoA + acetyl-CoA  (mitochondria)
   Genes: HADHA and HADHB and ACAA2
   Evidence: PMID 7649996

122. palmitoyl-CoA hydrolase (3-oxo-10(S)-hydroxy-octadeca-(6E,8E,12Z)-trienoyl-CoA), EC 3.1.2.2
   3-oxo-10(S)-hydroxy-octadeca-(6E,8E,12Z)-trienoyl-CoA + H2O -> 3-oxo-10(S)-hydroxy-octadeca-(6E,8E,12Z)-trienoate + CoA + H+  (mitochondria)
   Genes: ACOT7 or ACOT2 or BAAT or ACOT4 or ACOT1 or ACOT6
   Evidence: PMID 11673457

123. unspecific monooxygenase (5-oxo-(6E)-12-epi-LTB4), EC 1.14.14.1
   5-oxo-(6E)-12-epi-LTB4 + H+ + NADPH <-> 6,7-dihydro-5-oxo-12-epi-LTB4 + NADP+  (endoplasmic reticulum)
   Genes: CYP3A43 or CYP2D6 or CYP3A5 or CYP2E1 or CYP2J2 or CYP1B1 or CYP2C9 or CYP2C8 or CYP1A1 or CYP1A2 or CYP4B1 or CYP2U1 or CYP3A4 or CYP3A7 or CYP2C19 or CYP2S1 or CYP4F11 or CYP4Z1 or CYP4F12 or CYP4F8 or CYP2B6 or CYP2F1 or CYP2A13 or CYP2A7 or CYP2A6
   Evidence: PMID 9694844

124. long-chain-fatty-acid-CoA ligase (6,7-dihydro-5-oxo-12-epi-LTB4), EC 6.2.1.3
   6,7-dihydro-5-oxo-12-epi-LTB4 + ATP + CoA -> 5-oxo-12(S)-hydroxy-eicosa-(8E,10E,14Z)-trienoyl-CoA + AMP + PPi  (endoplasmic reticulum)
   Genes: ACSL4 or ACSBG1 or ACSL3 or ACSBG2 or SLC27A2 or ACSL1 or ACSL6 or ACSL5
   Evidence: PMID 9784915

125. unspecific monooxygenase (5-oxo-(6E)-12-epi-LTB4), EC 1.14.14.1
   5-oxo-(6E)-12-epi-LTB4 + H+ + NADPH <-> 6,7-dihydro-5-oxo-12-epi-LTB4 + NADP+  (peroxisome)
   Genes: CYP3A43 or CYP2D6 or CYP3A5 or CYP2C18 or CYP2E1 or CYP2J2 or CYP1B1 or CYP2C8 or CYP1A1 or CYP1A2 or CYP4B1 or CYP2U1 or CYP3A4 or CYP3A7 or CYP2C19 or CYP2S1 or CYP4F11 or CYP4Z1 or CYP4F12 or CYP2B6 or CYP2F1 or CYP2A13 or CYP2A7 or CYP2A6
   Evidence: PMID 9694844

126. 6,7-dihydro-12-epi-LTB4 oxidation
   6,7-dihydro-12-epi-LTB4 + NADP+ <-> 6,7-dihydro-5-oxo-12-epi-LTB4 + H+ + NADPH  (peroxisome)

127. long-chain-fatty-acid-CoA ligase (6,7-dihydro-5-oxo-12-epi-LTB4), EC 6.2.1.3
   6,7-dihydro-5-oxo-12-epi-LTB4 + ATP + CoA -> 5-oxo-12(S)-hydroxy-eicosa-(8E,10E,14Z)-trienoyl-CoA + AMP + PPi  (peroxisome)
   Genes: ACSL4 or ACSBG1 or ACSL3 or ACSBG2 or SLC27A2 or ACSL1 or ACSL6 or ACSL5
   Evidence: PMID 9784915

128. acyl-CoA oxidase 3, pristanoyl, EC 1.3.3.6
   5-oxo-12(S)-hydroxy-eicosa-(8E,10E,14Z)-trienoyl-CoA + FAD -> 5-oxo-12(S)-hydroxy-eicosa-(2E,8E,10E,14Z)-tetraenoyl-CoA + FADH2  (peroxisome)
   Genes: ACOX3
   Evidence: PMID 7649996

129. enoyl-CoA hydratase (5-oxo-12(S)-hydroxy-eicosa-(2E,8E,10E,14Z)-tetraenoyl-CoA), EC 4.2.1.17
   5-oxo-12(S)-hydroxy-eicosa-(2E,8E,10E,14Z)-tetraenoyl-CoA + H2O -> 3(S),12(S)-dihydroxy-5-oxo-eicosa-(8E,10E,14Z)-trienoyl-CoA  (peroxisome)
   Genes: HADHA and EHHADH and ECI1 and ECI2
   Evidence: PMID 7649996

130. 3-hydroxyacyl-CoA dehydrogenase, EC 1.1.1.35, 1.1.1.211
   3(S),12(S)-dihydroxy-5-oxo-eicosa-(8E,10E,14Z)-trienoyl-CoA + NAD+ -> 3,5-dioxo-12(S)-hydroxy-eicosa-(8E,10E,14Z)-trienoyl-CoA + H+ + NADH  (peroxisome)
   Genes: ACAA1 and EHHADH and HSD17B4
   Evidence: PMID 7649996

131. acetyl-CoA C-acyltransferase, EC 2.3.1.16
   3,5-dioxo-12(S)-hydroxy-eicosa-(8E,10E,14Z)-trienoyl-CoA + CoA -> 3-oxo-10(S)-hydroxy-octadeca-(6E,8E,12Z)-trienoyl-CoA + acetyl-CoA  (peroxisome)
   Genes: ACAA1 and MYO5B
   Evidence: PMID 7649996

132. palmitoyl-CoA hydrolase (3-oxo-10(S)-hydroxy-octadeca-(6E,8E,12Z)-trienoyl-CoA), EC 3.1.2.2
   3-oxo-10(S)-hydroxy-octadeca-(6E,8E,12Z)-trienoyl-CoA + H2O -> 3-oxo-10(S)-hydroxy-octadeca-(6E,8E,12Z)-trienoate + CoA + H+  (peroxisome)
   Genes: ACOT7 or ACOT2 or BAAT or ACOT4 or ACOT1 or ACOT6
   Evidence: PMID 11673457

133. leukotriene-B4 20-monooxygenase (10,11-dihydro-LTB4), EC 1.14.14.94
   10,11-dihydro-LTB4 + H+ + NADPH + O2 -> 20-OH-10,11-dihydro-LTB4 + H2O + NADP+  (endoplasmic reticulum)
   Genes: CYP4F11 or CYP4F22 or CYP4F2 or CYP4F8 or CYP4F3
   Evidence: PMID 9862787, 8244977

134. leukotriene-B4 20-monooxygenase (20-OH-10,11-dihydro-LTB4), EC 1.14.14.94
   20-OH-10,11-dihydro-LTB4 + H+ + NADPH + O2 -> 10,11-dihydro-20-dihydroxy-LTB4 + H2O + NADP+  (endoplasmic reticulum)
   Genes: CYP4F11 or CYP4F22 or CYP4F2 or CYP4F8 or CYP4F3
   Evidence: PMID 9862787, 8244977

135. leukotriene-B4 20-monooxygenase (10,11-dihydro-20-dihydroxy-LTB4), EC 1.14.14.94
   10,11-dihydro-20-dihydroxy-LTB4 + H+ + NADPH + O2 -> 10,11-dihydro-20-trihydroxy-LTB4 + H2O + NADP+  (endoplasmic reticulum)
   Genes: CYP4F11 or CYP4F22 or CYP4F2 or CYP4F8 or CYP4F3
   Evidence: PMID 9862787, 8244977

136. carbonyl reductase (NADPH) (20-COOH-10,11-dihydro-LTB4), EC 1.1.1.184
   20-COOH-10,11-dihydro-LTB4 + NADP+ -> 20-COOH-LTB4 + H+ + NADPH  (mitochondria)
   Genes: DHRS4 or CBR1 or CBR3
   Evidence: PMID 9862787, 8847485

137. 20-COOH-LTB4 oxidation
   20-COOH-LTB4 + CoA + FAD + H2O + NAD+ -> 18-COOH-LTB4 + acetyl-CoA + FADH2 + H+ + NADH  (mitochondria)

138. long-chain-fatty-acid-CoA ligase (20-COOH-LTB4), EC 6.2.1.3
   20-COOH-LTB4 + ATP + CoA -> 20-CoA-20-oxo-LTB4 + AMP + PPi  (mitochondria)
   Genes: ACSL4 or ACSBG1 or ACSL3 or ACSBG2 or SLC27A2 or ACSL1 or ACSL6 or ACSL5
   Evidence: PMID 9784915

139. acyl-CoA oxidase (20-CoA-20-oxo-LTB4), EC 1.3.3.6
   20-CoA-20-oxo-LTB4 + O2 -> (18E)-20-oxo-20-CoA-LTB4 + H2O2  (mitochondria)
   Genes: ACADVL or ACADL or ACAD9
   Evidence: PMID 12054595

140. hydroxyacyl-CoA dehydrogenase trifunctional multienzyme complex, EC 4.2.1.17
   (18E)-20-oxo-20-CoA-LTB4 + H2O -> 20-CoA-20-oxo-18r-hydroxy-LTB4  (mitochondria)
   Genes: HADHA
   Evidence: PMID 12054595

141. 3-hydroxyacyl-CoA dehydrogenase (20-CoA-20-oxo-18r-hydroxy-LTB4), EC 1.1.1.35, 1.1.1.211
   20-CoA-20-oxo-18r-hydroxy-LTB4 + NAD+ -> 18,20-dioxo-20-CoA-LTB4 + H+ + NADH  (mitochondria)
   Genes: HSD17B10 and HADHA and HADH
   Evidence: PMID 12054595

142. acetyl-CoA C-acyltransferase (18,20-dioxo-20-CoA-LTB4), EC 2.3.1.16, 1.1.1.211
   18,20-dioxo-20-CoA-LTB4 + CoA -> 18-CoA-18-oxo-dinor-LTB4 + acetyl-CoA  (mitochondria)
   Genes: HADHA and HADHB and ACAA2
   Evidence: PMID 12054595

143. palmitoyl-CoA hydrolase (18-CoA-18-oxo-dinor-LTB4), EC 3.1.2.2
   18-CoA-18-oxo-dinor-LTB4 + H2O -> CoA + H+ + omega-carboxy-trinor-LTB4  (mitochondria)
   Genes: ACOT7 or ACOT2 or BAAT or ACOT4 or ACOT1 or ACOT6
   Evidence: PMID 11673457

144. carbonyl reductase (NADPH) (20-COOH-10,11-dihydro-LTB4), EC 1.1.1.184
   20-COOH-10,11-dihydro-LTB4 + NADP+ -> 20-COOH-LTB4 + H+ + NADPH  (peroxisome)
   Genes: DHRS4 or CBR1 or CBR3
   Evidence: PMID 9862787, 8847485

145. long-chain-fatty-acid-CoA ligase (20-COOH-LTB4), EC 6.2.1.3
   20-COOH-LTB4 + ATP + CoA -> 20-CoA-20-oxo-LTB4 + AMP + PPi  (peroxisome)
   Genes: ACSL4 or ACSBG1 or ACSL3 or ACSBG2 or SLC27A2 or ACSL1 or ACSL6 or ACSL5
   Evidence: PMID 9784915

146. acyl-CoA oxidase (20-CoA-20-oxo-LTB4), EC 1.3.3.6
   20-CoA-20-oxo-LTB4 + FAD -> (18E)-20-oxo-20-CoA-LTB4 + FADH2  (peroxisome)
   Genes: ACOX3 or ACOX1
   Evidence: PMID 12054595

147. enoyl-CoA hydratase ((18E)-20-oxo-20-CoA-LTB4), EC 4.2.1.17
   (18E)-20-oxo-20-CoA-LTB4 + H2O -> 20-CoA-20-oxo-18r-hydroxy-LTB4  (peroxisome)
   Genes: HADHA and EHHADH and ECI1 and ECI2
   Evidence: PMID 12054595

148. 3-hydroxyacyl-CoA dehydrogenase (20-CoA-20-oxo-18r-hydroxy-LTB4), EC 1.1.1.35, 1.1.1.211
   20-CoA-20-oxo-18r-hydroxy-LTB4 + NAD+ -> 18,20-dioxo-20-CoA-LTB4 + H+ + NADH  (peroxisome)
   Genes: ACAA1 and EHHADH and HSD17B4
   Evidence: PMID 12054595

149. acetyl-CoA C-acyltransferase (18,20-dioxo-20-CoA-LTB4), EC 2.3.1.16
   18,20-dioxo-20-CoA-LTB4 + CoA -> 18-CoA-18-oxo-dinor-LTB4 + acetyl-CoA  (peroxisome)
   Genes: ACAA1 and MYO5B
   Evidence: PMID 12054595

150. palmitoyl-CoA hydrolase (18-CoA-18-oxo-dinor-LTB4), EC 3.1.2.2
   18-CoA-18-oxo-dinor-LTB4 + H2O -> CoA + H+ + omega-carboxy-trinor-LTB4  (peroxisome)
   Genes: ACOT7 or ACOT2 or BAAT or ACOT4 or ACOT1 or ACOT6
   Evidence: PMID 11673457

151. long-chain-fatty-acid-CoA ligase (20-COOH-LTB4), EC 6.2.1.3
   20-COOH-LTB4 + ATP + CoA -> 20-CoA-20-oxo-LTB4 + AMP + PPi  (endoplasmic reticulum)
   Genes: ACSL4 or ACSBG1 or ACSL3 or ACSBG2 or SLC27A2 or ACSL1 or ACSL6 or ACSL5
   Evidence: PMID 9784915

152. long-chain-fatty-acid-CoA ligase (10,11-dihydro-LTB4), EC 6.2.1.3
   10,11-dihydro-LTB4 + ATP + CoA -> 10,11-dihydro-LTB4-CoA + AMP + PPi  (endoplasmic reticulum)
   Genes: ACSL4 or ACSBG1 or ACSL3 or ACSBG2 or SLC27A2 or ACSL1 or ACSL6 or ACSL5
   Evidence: PMID 9784915

153. leukotriene-E4 20-monooxygenase (leukotriene E4), EC 1.14.13.34
   H+ + leukotriene E4 + NADPH + O2 -> 20-hydroxy-LTE4 + H2O + NADP+  (peroxisome)
   Evidence: PMID 12054595

154. alcohol dehydrogenase (20-hydroxy-LTE4), EC 1.1.1.1
   20-hydroxy-LTE4 + NAD+ -> 20-oxo-LTE4 + H+ + NADH  (peroxisome)
   Genes: ADHFE1 or ADH6 or ADH1A or ADH7 or ADH5 or ADH4 or ADH1C
   Evidence: PMID 12054595

155. aldehyde dehydrogenase (NAD(+)) (20-oxo-LTE4), EC 1.2.1.3
   20-oxo-LTE4 + H2O + NAD+ -> 20-COOH-LTE4 + 2 H+ + NADH  (peroxisome)
   Genes: ALDH3A2 or ALDH2 or ALDH1B1 or ALDH9A1 or ALDH7A1
   Evidence: PMID 12054595

156. long-chain-fatty-acid-CoA ligase (20-COOH-LTE4), EC 6.2.1.3
   20-COOH-LTE4 + ATP + CoA -> 20-COOH-LTE4-CoA + AMP + PPi  (peroxisome)
   Genes: ACSL4 or ACSBG1 or ACSL3 or ACSBG2 or SLC27A2 or ACSL1 or ACSL6 or ACSL5
   Evidence: PMID 9784915

157. acyl-CoA oxidase (20-COOH-LTE4-CoA), EC 1.3.3.6
   20-COOH-LTE4-CoA + FAD -> (18E)-20-oxo-20-CoA-LTE4 + FADH2  (peroxisome)
   Genes: ACOX3 or ACOX1
   Evidence: PMID 12054595

158. enoyl-CoA hydratase ((18E)-20-oxo-20-CoA-LTE4), EC 4.2.1.17
   (18E)-20-oxo-20-CoA-LTE4 + H2O -> 18(R)-hydroxy-20-oxo-20-CoA-LTE4  (peroxisome)
   Genes: HADHA and EHHADH and ECI1 and ECI2
   Evidence: PMID 12054595

159. 3-hydroxyacyl-CoA dehydrogenase (18(R)-hydroxy-20-oxo-20-CoA-LTE4), EC 1.1.1.35, 1.1.1.211
   18(R)-hydroxy-20-oxo-20-CoA-LTE4 + NAD+ -> 20-COOH-18-oxo-LTE4-CoA + H+ + NADH  (peroxisome)
   Genes: ACAA1 and EHHADH and HSD17B4
   Evidence: PMID 12054595, 12054595

160. acetyl-CoA C-acyltransferase (20-COOH-18-oxo-LTE4-CoA), EC 2.3.1.16
   20-COOH-18-oxo-LTE4-CoA + CoA -> acetyl-CoA + omega-COOH-dinor-LTE4-CoA  (peroxisome)
   Genes: ACAA1 and MYO5B
   Evidence: PMID 12054595

161. palmitoyl-CoA hydrolase (18-COOH-LTE4), EC 3.1.2.2
   18-COOH-LTE4 + CoA + H+ <-> H2O + omega-COOH-dinor-LTE4-CoA  (peroxisome)
   Genes: ACOT7 or ACOT2 or BAAT or ACOT4 or ACOT1 or ACOT6
   Evidence: PMID 11673457

162. acyl-CoA oxidase (omega-COOH-dinor-LTE4-CoA), EC 1.3.3.6
   FAD + omega-COOH-dinor-LTE4-CoA -> 18-COOH-(16E)-dinor-LTE5-CoA + FADH2  (peroxisome)
   Genes: ACAA1 or ACOX3 or ACOX1 or ACOX2
   Evidence: PMID 12054595

163. 2,4-dienoyl-CoA reductase (18-COOH-(15E)-dinor-LTE4-CoA), EC 1.3.1.34
   18-COOH-(15E)-dinor-LTE4-CoA + NADP+ <-> 18-COOH-(16E)-dinor-LTE5-CoA + H+ + NADPH  (peroxisome)
   Genes: DECR2
   Evidence: PMID 12054595

164. Delta(3)-Delta(2)-enoyl-CoA isomerase (16e-18-oxo-18-CoA-dinor-LTE4), EC 5.3.3.8
   16e-18-oxo-18-CoA-dinor-LTE4 <-> 18-COOH-(15E)-dinor-LTE4-CoA  (peroxisome)
   Genes: HADHA and EHHADH and ECI1 and ECI2
   Evidence: PMID 12054595

165. enoyl-CoA hydratase (16e-18-oxo-18-CoA-dinor-LTE4), EC 4.2.1.17
   16e-18-oxo-18-CoA-dinor-LTE4 + H2O -> 16(S)-hydroxy-18-oxo-18-CoA-LTE4  (peroxisome)
   Genes: HADHA and EHHADH and ECI1 and ECI2
   Evidence: PMID 12054595

166. 3-hydroxyacyl-CoA dehydrogenase (16(S)-hydroxy-18-oxo-18-CoA-LTE4), EC 1.1.1.35, 1.1.1.211
   16(S)-hydroxy-18-oxo-18-CoA-LTE4 + NAD+ -> 16,18-oxo-18-CoA-dinor-LTE4 + H+ + NADH  (peroxisome)
   Genes: ACAA1 and EHHADH and HSD17B4
   Evidence: PMID 12054595, 12054595

167. acetyl-CoA C-acyltransferase (16e-18-oxo-18-CoA-dinor-LTE4), EC 2.3.1.16
   16e-18-oxo-18-CoA-dinor-LTE4 + CoA + H2O -> acetyl-CoA + 5 H+ + omega-COOH-tetranor-LTE3-CoA  (peroxisome)
   Genes: ACAA1 and MYO5B

168. choloyl-CoA hydrolase (omega-COOH-tetranor-LTE3-CoA), EC 3.1.2.27, 2.3.1.65
   H+ + H2O + omega-COOH-tetranor-LTE3-CoA -> CoA + omega-COOH-tetranor-LTE3  (peroxisome)
   Genes: ACOT8 or BAAT

169. acyl-CoA oxidase (omega-COOH-tetranor-LTE3-CoA), EC 1.3.3.6
   FAD + 3 H+ + omega-COOH-tetranor-LTE3-CoA -> (13E)-tetranor-16-oxo-16-CoA-LTE4 + FADH2  (peroxisome)
   Genes: ACOX3 or ACOX1

170. palmitoyl-CoA hydrolase ((13E)-tetranor-16-oxo-16-CoA-LTE4), EC 3.1.2.2
   (13E)-tetranor-16-oxo-16-CoA-LTE4 + H2O -> (13E)-tetranor-16-carboxy-LTE4 + CoA + H+  (peroxisome)
   Genes: ACOT7 or ACOT2 or BAAT or ACOT4 or ACOT1 or ACOT6
   Evidence: PMID 11673457

Subsystem: Leukotriene metabolism